KBase model GCF_000220645.1: Transport, Inner Membrane
Organism: Methanococcus maripaludis X1
10 reactions and 13 genes.
The model file names no subsystems; reactions are grouped by the subsystem or pathway that their identifiers have in BiGG, VMH, KEGG or MetaCyc, so a group may be only a fragment of its pathway.

- H2O [cytosol] + ATP [cytosol] + Cbl [extracellular space] => ADP [cytosol] + Phosphate [cytosol] + H+ [cytosol] + Cbl [cytosol]. Cob(1)alamin transport via ABC system (EC 3.6.3.33), encoded by GYY_RS01070 and GYY_RS04080 and GYY_RS04085 and GYY_RS04140 and GYY_RS04135 and GYY_RS04090.
- H2O [cytosol] + ATP [cytosol] + Taurine [extracellular space] => ADP [cytosol] + Phosphate [cytosol] + H+ [cytosol] + Taurine [cytosol]. ATP phosphohydrolase (taurine-importing) (EC 3.6.3.36, 3.A.1.17.-), encoded by GYY_RS06965.
- H2O [cytosol] + ATP [cytosol] + BET [extracellular space] => ADP [cytosol] + Phosphate [cytosol] + H+ [cytosol] + BET [cytosol]. Glycine betaine transport via ABC system (EC 3.A.1.12.-), encoded by GYY_RS04930 or GYY_RS04935 or GYY_RS04925.
- Formate [extracellular space] + H+ [extracellular space] <=> Formate [cytosol] + H+ [cytosol]. formate transport in via proton symport, encoded by GYY_RS07190.
- H2O [cytosol] + ATP [cytosol] + L-Proline [extracellular space] => ADP [cytosol] + Phosphate [cytosol] + H+ [cytosol] + L-Proline [cytosol]. nonpolar-amino-acid-transporting ATPase (EC 3.6.3.22), encoded by GYY_RS04935 or GYY_RS04925.
- H2O [cytosol] + ATP [cytosol] + crotonobetaine [extracellular space] => ADP [cytosol] + Phosphate [cytosol] + H+ [cytosol] + crotonobetaine [cytosol]. Crotono-betaine ABC transport, encoded by GYY_RS04930.
- H2O [cytosol] + ATP [cytosol] + L-Glutamine [extracellular space] => ADP [cytosol] + Phosphate [cytosol] + L-Glutamine [cytosol] + H+ [cytosol]. ATP phosphohydrolase (polar-amino-acid-importing) (EC 3.6.3.21, 7.4.2.1), encoded by GYY_RS01230.
- H2O [cytosol] + ATP [cytosol] + Thiamin [extracellular space] => ADP [cytosol] + Phosphate [cytosol] + H+ [cytosol] + Thiamin [cytosol]. thiamine transport via ABC system (EC 7.6.2.p), encoded by GYY_RS00635.
- D-Glucose [extracellular space] + Phosphoenolpyruvate [cytosol] => Pyruvate [cytosol] + D-glucose-6-phosphate [cytosol]. D-glucose transport via PEP:Pyr PTS, no gene assigned.
- Mn2+ [extracellular space] + H+ [extracellular space] => Mn2+ [cytosol] + H+ [cytosol]. manganese transport in via proton symport (EC 2.A.55.-.-), no gene assigned.